Urea cycle in Escherichia coli PA23
Subsystem of AGORA2 Escherichia coli PA23, a genome-scale metabolic model of Escherichia coli PA23, version 2.01. It holds 7 reactions and 10 genes.

1. N-acetylglutamate synthase, EC 2.3.1.1
   Acetyl-CoA + L-glutamate -> N-acetyl-L-glutamate(2-) + Coenzyme A + proton  (cytosol)
   Genes: 1005498.3.3580_1.peg

2. Acetylornithine deacetylase, reversible, EC 3.5.1.14, 3.5.1.16
   N(2)-acetyl-L-ornithine + Water <-> Acetate + Ornithine  (cytosol)
   Genes: 1005498.3.1817.peg or 1005498.3.2304_10.peg or 1005498.3.3411.peg or 1005498.3.4135.peg

3. ornithine carbamoyltransferase, EC 2.1.3.3
   Carbamoyl phosphate + Ornithine <-> L-citrulline + proton + hydrogenphosphate  (cytosol)
   Genes: 1005498.3.5167_21.peg

4. Ornithine Decarboxylase, EC 4.1.1.17
   proton + Ornithine -> Carbon dioxide + Putrescine  (cytosol)
   Genes: BD06_RS07970 or BD06_RS22355

5. Spermidine Synthase, EC 2.5.1.16
   S-Adenosylmethioninamine + Putrescine -> 5-Methylthioadenosine + proton + Spermidine  (cytosol)
   Genes: BD06_RS25245

6. N-acetyl-g-glutamyl-phosphate reductase, EC 1.2.1.38
   2-acetamido-5-oxopentanoate + Nicotinamide adenine dinucleotide phosphate + hydrogenphosphate <-> N-acetyl-L-gamma-glutamyl phosphate(3-) + proton + Nicotinamide adenine dinucleotide phosphate - reduced  (cytosol)
   Genes: 1005498.3.4860.peg

7. L-Glutamate 5-Semialdehyde Dehydratase (Spontaneous)
   L-Glutamate 5-semialdehyde -> 1-Pyrroline-5-carboxylate + Water + proton  (cytosol)